One subsystem of Path2Models BMID000000140722, a genome-scale metabolic model of Megasphaera elsdenii DSM 20460: 18 reactions and 19 genes.
The model assigns no subsystems; reactions are grouped by the KEGG pathway of their KEGG reaction, so a group may be only a fragment of its pathway. Arrows are two-way because the pipeline did not curate directions.

reaction | equation | compartment | EC | gene rule | PMID
Acetyl-CoA:acetyl-CoA C-acetyltransferase | CoA + acetoacetyl-CoA(4-) ⇌ 2 acetyl-CoA(4-) | intracellular | 2.3.1.16, 2.3.1.9 | MELS_1025 | -
Butanoyl-CoA:acetate CoA-transferase | acetyl-CoA(4-) + butyrate ⇌ butanoyl-CoA + acetate | intracellular | 2.8.3.8 | MELS_0033 or MELS_0034 | -
Butanoate:CoA ligase (AMP-forming) | diphosphate(3-) + AMP + butanoyl-CoA ⇌ CoA + ATP + butyrate | intracellular | 6.2.1.2, 6.2.1.30 | MELS_0033 or MELS_0034 | -
Acetyl-CoA:formate C-acetyltransferase | CoA + pyruvate ⇌ acetyl-CoA(4-) + formate | intracellular | 1.97.1.4, 2.3.1.54 | MELS_2028 | -
pyruvate:ferredoxin 2-oxidoreductase (CoA-acetylating) | H(+) + CO(2) + reduced ferredoxin + acetyl-CoA(4-) ⇌ CoA + oxidized ferredoxin + pyruvate | intracellular | 1.2.7.-, 1.2.7.1 | MELS_2028 or MELS_0260 or MELS_2044 | -
pyruvate:pyruvate acetaldehydetransferase (decarboxylating) | H(+) + 2 pyruvate ⇌ CO(2) + 2-acetyllactate | intracellular | 2.2.1.6, 4.1.3.18 | MELS_0315 or MELS_0316 or MELS_0660 or MELS_0661 or MELS_1133 | -
2-Acetolactate carboxy-lyase | H(+) + 2-acetyllactate ⇌ CO(2) + (R)-acetoin | intracellular | 4.1.1.5 | MELS_0494 | -
4-aminobutyrate transaminase (pyruvate dependent) | 4-oxobutanoate + L-alanine zwitterion ⇌ 4-aminobutanoate + pyruvate | intracellular | 2.6.1.-, 2.6.1.96 | MELS_0002 | -
4-aminobutanoate:2-oxoglutarate aminotransferase | 4-oxobutanoate + L-glutamate ⇌ 4-aminobutanoate + 2-oxoglutarate | intracellular | 2.6.1.19 | MELS_0002 | -
(S)-3-Hydroxybutanoyl-CoA:NADP+ oxidoreductase | H(+) + acetoacetyl-CoA(4-) + NADPH ⇌ (S)-3-hydroxybutanoyl-CoA(4-) + NADP(+) | intracellular | 1.1.1.157, 1.1.1.35 | MELS_1448 | -
(S)-3-Hydroxybutanoyl-CoA:NAD+ oxidoreductase | H(+) + NADH(2-) + acetoacetyl-CoA(4-) ⇌ (S)-3-hydroxybutanoyl-CoA(4-) + NAD(+) | intracellular | 1.1.1.157, 1.1.1.211, 1.1.1.35 | MELS_1448 | -
(S)-3-Hydroxybutanoyl-CoA hydro-lyase | H2O + crotonoyl-CoA(4-) ⇌ (S)-3-hydroxybutanoyl-CoA(4-) | intracellular | 4.2.1.-, 4.2.1.116, 4.2.1.17, 4.2.1.55 | MELS_0462 or MELS_1449 | -
R03544 | H(+) + NADH(2-) + butanal ⇌ butan-1-ol + NAD(+) | intracellular | 1.1.1.- | MELS_1229 | -
R03545 | H(+) + butanal + NADPH ⇌ butan-1-ol + NADP(+) | intracellular | 1.1.1.- | MELS_1229 | -
(3R)-3-Hydroxybutanoyl-CoA hydro-lyase | H2O + crotonoyl-CoA(4-) ⇌ (R)-3-hydroxybutanoyl-CoA(4-) | intracellular | 1.1.1.36, 4.2.1.55 | MELS_0462 or MELS_1449 | -
Vinylacetyl-CoA delta3-delta2-isomerase | crotonoyl-CoA(4-) ⇌ vinylacetyl-CoA(4-) | intracellular | 5.3.3.3 | MELS_0342 | -
4-hydroxybutanoyl-CoA hydro-lyase | H2O + vinylacetyl-CoA(4-) ⇌ 4-hydroxybutyryl-CoA(4-) | intracellular | 4.2.1.120 | MELS_0342 | -
Succinate:ubiquinone oxidoreductase | succinate(2-) + Ubiquinone ⇌ Ubiquinol + fumarate(2-) | intracellular | 1.3.5.1 | MELS_0011 | -

Genes: MELS_1025, MELS_0002, MELS_0315, MELS_0316, MELS_0660, MELS_0661, MELS_1133, MELS_1448, MELS_0462, MELS_1449, MELS_0342, MELS_1229, MELS_0033, MELS_0034, MELS_0494, MELS_2028, MELS_0260, MELS_2044, MELS_0011

Subsystem: Butanoate metabolism